Cardiolipin Biosynthesis CL(10:0/10:0/18:1(9Z)/24:1(11Z)) (PW003612)

Organism: Saccharomyces cerevisiae S288C
Source: YMDB

Proteins
Probable 1-acyl-sn-glycerol-3-phosphate acyltransferase (SLC1, YDL052C, P33333); Glycerol-3-phosphate O-acyltransferase 1 (GPT1, YBL011W, P32784); Glycerol-3-phosphate O-acyltransferase 2 (GPT2, YKR067W, P36148); Lysophospholipid acyltransferase (ALE1, YOR175C, Q08548); CDP-diacylglycerol--glycerol-3-phosphate 3-phosphatidyltransferase (PGS1, YCL004W, P25578); Phosphatidate cytidylyltransferase (CDS1, YBR029C, P38221); Cardiolipin synthase (CRD1, YDL142C, Q07560); Lipase 5 (TGL5, YOR081C, Q12043); Lipase 4 (TGL4, YKR089C, P36165); Phosphatidylglycerophosphatase GEP4, mitochondrial (GEP4, YHR100C, P38812); Taz1p (N1NWI7); Cld1p (N1P9W4); Mitochondrial distribution and morphology protein 35 (MDM35, YKL053C-A, O60200); Mitochondrial distribution and morphology protein 10 (MDM10, YAL010C, P18409); Maintenance of mitochondrial morphology protein 1 (MMM1, YLL006W, P41800); Mitochondrial distribution and morphology protein 34 (MDM34, YGL219C, P53083); Phosphatidate cytidylyltransferase, mitochondrial (TAM41, YGR046W, P53230); Protein UPS1, mitochondrial (UPS1, YLR193C, Q05776); Lysophosphatidic acid:oleoyl-CoA acyltransferase 1 (LOA1, YPR139C, Q06508); Mitochondrial distribution and morphology protein 12 (MDM12, YOL009C, Q92328)

Metabolites
Coenzyme A; Glycerol 3-phosphate; Pyrophosphate; LPA(16:0/0:0); Cytidine triphosphate; Palmityl-CoA; Dihydroxyacetone phosphate; Cytidine monophosphate; NADPH; NADP; hexadec-2-enoyl-CoA; palmitoyl-CoA; hydron; water; phosphate; PA(16:0/16:1(9Z)); CL(10:0/10:0/18:1(9Z)/24:1(11Z)); 1-MLCL(0:0/10:0/10:0/18:1(9Z)); 2-MLCL(10:0/10:0/18:1(9Z)/0:0); CDP-DG(10:0/10:0); CDP-DG(18:1(9Z)/24:1(11Z)); PA(10:0/10:0); Glycerone phosphate; PG(10:0/10:0); PGP(10:0/10:0)

Reactions of these enzymes among the pathway's metabolites
1. PA(10:0/10:0) + Hydrogen Ion + Cytidine triphosphate => Pyrophosphate + CDP-DG(10:0/10:0); enzyme: Phosphatidate cytidylyltransferase (CDS1), Phosphatidate cytidylyltransferase, mitochondrial (TAM41)
2. CDP-DG(10:0/10:0) + Glycerol 3-phosphate => PGP(10:0/10:0) + hydron + Cytidine monophosphate; enzyme: CDP-diacylglycerol--glycerol-3-phosphate 3-phosphatidyltransferase (PGS1)
3. PGP(10:0/10:0) + water => phosphate + PG(10:0/10:0); enzyme: Phosphatidylglycerophosphatase GEP4, mitochondrial (GEP4)
4. PG(10:0/10:0) + CDP-DG(18:1(9Z)/24:1(11Z)) => Cytidine monophosphate + Hydrogen Ion + CL(10:0/10:0/18:1(9Z)/24:1(11Z)); enzyme: Cardiolipin synthase (CRD1)
5. CL(10:0/10:0/18:1(9Z)/24:1(11Z)) => 1-MLCL(0:0/10:0/10:0/18:1(9Z)); enzyme: Cld1p (N1P9W4)
6. 2-MLCL(10:0/10:0/18:1(9Z)/0:0) => CL(10:0/10:0/18:1(9Z)/24:1(11Z)); enzyme: Taz1p (N1NWI7)